One subsystem of AGORA2 Escherichia coli O157 H7 str LSU 61, a genome-scale metabolic model of Escherichia coli O157 H7 str LSU 61, version 2.01: 20 reactions and 21 genes.

1. Methyltransferase, EC 2.1.1.-
   5 Methyltetrahydropteroyltri L glutamate + S-Adenosyl-L-homocysteine + H+ <-> S-Adenosyl-L-methionine + Tetrahydropteroyltri L glutamate  (cytosol)
   Genes: ECOSU61_RS10610
   MetaNetX MNXR29256

2. S-adenosylhomocysteine nucleosidase reversible, EC 3.2.2.9
   S-Adenosyl-L-homocysteine + H2O <-> Adenine + S-Ribosyl-L-homocysteine  (cytosol)
   Genes: ECOSU61_RS22770 and ECOSU61_RS22770
   MetaNetX MNXR579

3. S-ribosylhomocysteine cleavage enzyme, EC 4.4.1.21
   S-Ribosyl-L-homocysteine -> 4,5-dihydroxy-2,3-pentanedione + L-homocysteine  (cytosol)
   Genes: ECOSU61_RS16690
   MetaNetX MNXR4623

4. Cystathionine Beta-Synthase, EC 4.2.1.22
   L-homocysteine + L-serine -> L-cystathionine + H2O  (cytosol)
   Genes: 926032.3.1136_5.peg or 926032.3.1142_7.peg
   Rhea 10115; KEGG R01290; MetaNetX MNXR97019

5. cystathionine b-lyase, EC 4.4.1.8
   L-cystathionine + H2O -> L-homocysteine + Ammonium + Pyruvate  (cytosol)
   Genes: ECOSU61_RS14895
   MetaNetX MNXR93712

6. Methionine Synthase, EC 2.1.1.13
   5-Methyltetrahydrofolate + L-homocysteine -> H+ + L-methionine + 5,6,7,8-Tetrahydrofolate  (cytosol)
   Genes: 926032.3.2901.peg
   Rhea 11175; KEGG R00946; MetaNetX MNXR101481

7. Methionine Adenosyltransferase, EC 2.5.1.6
   ATP + H2O + L-methionine -> S-Adenosyl-L-methionine + phosphate + Diphosphate  (cytosol)
   Genes: ECOSU61_RS15445
   Rhea 21083; KEGG R00177; MetaNetX MNXR101407

8. L-methionine-S-oxide reductase, reversible, EC 1.8.4.13, 1.8.4.14
   L-Methionine Sulfoxide + Reduced thioredoxin <-> H2O + L-methionine + Oxidized thioredoxin  (cytosol)
   Genes: ECOSU61_RS08560
   MetaNetX MNXR83306

9. cysteine synthase (Thiosulfate), EC 2.5.1.47
   O-Acetyl-L-serine + Reduced thioredoxin + thiosulfate(2-) <-> Acetate + L-cysteine + H+ + Sulfite + Oxidized thioredoxin  (cytosol)
   Genes: ECOSU61_RS18130
   MetaNetX MNXR82091

10. Cysteine Desulfhydrase, EC 4.4.1.1
   L-cysteine + H2O -> Hydrogen sulfide + Ammonium + Pyruvate  (cytosol)
   Genes: ECOSU61_RS14895
   MetaNetX MNXR82085

11. cysteine synthase, EC 2.5.1.47
   O-Acetyl-L-serine + Hydrogen sulfide -> Acetate + L-cysteine + H+  (cytosol)
   Genes: 926032.3.1136_5.peg or 926032.3.1142_7.peg
   MetaNetX MNXR30965

12. O-Acetyl-L-homoserine succinate-lyase (adding cysteine), EC 2.5.1.48
   O-Acetyl-L-homoserine + L-cysteine -> Acetate + L-cystathionine + H+  (cytosol)
   Genes: 926032.3.2830.peg
   MetaNetX MNXR79604

13. O-succinylhomoserine lyase reversible, EC 4.2.99.9
   L-cysteine + O-Succinyl-L-homoserine <-> L-cystathionine + H+ + Succinate  (cytosol)
   Genes: ECOSU61_RS10030
   MetaNetX MNXR15065

14. O-succinylhomoserine lyase (elimination), reversible, EC 4.2.99.9
   H2O + O-Succinyl-L-homoserine <-> 2-Oxobutanoate + H+ + Ammonium + Succinate  (cytosol)
   Genes: ECOSU61_RS10030
   MetaNetX MNXR84197

15. 5 methyltetrahydropteroyltriglutamate homocysteine S methyltransferase, EC 2.1.1.14
   5 Methyltetrahydropteroyltri L glutamate + L-homocysteine -> L-methionine + Tetrahydropteroyltri L glutamate  (cytosol)
   Genes: 926032.3.2706_18.peg
   MetaNetX MNXR7613

16. homoserine O-succinyltransferase, EC 2.3.1.46
   L-homoserine + Succinyl-CoA -> CoA + O-Succinyl-L-homoserine  (cytosol)
   Genes: 926032.3.2895.peg
   MetaNetX MNXR3051

17. RE3009C
   Phosphoadenosine phosphosulfate + Reduced thioredoxin -> 2 H+ + adenosine 3,5-bismonophosphate(4-) + Sulfite + Oxidized thioredoxin  (cytosol)
   Genes: ECOSU61_RS16315 and unknown gene
   MetaNetX MNXR83571

18. Serine acetyltransferase (EC 2.3.1.30)
   Acetyl-CoA + L-serine -> O-Acetyl-L-serine + CoA  (cytosol)
   Genes: 926032.3.2446_1.peg or 926032.3.3475_4.peg
   MetaNetX MNXR4808

19. 2-keto-4-methylthiobutyrate transamination, EC 2.6.1.5, 2.6.1.57
   2-keto-4-methylthiobutyrate + L-glutamate -> 2-Oxoglutarate + L-methionine  (cytosol)
   Genes: ECOSU61_RS05400
   KEGG R07396; MetaNetX MNXR95923

20. L-Serine Ammonia-Lyase Ec:4.3.1.17
   L-serine -> Ammonium + Pyruvate  (cytosol)
   Genes: (ECOSU61_RS16140 or ECOSU61_RS14400 or ECOSU61_RS21215) and (ECOSU61_RS21215 or ECOSU61_RS14400 or ECOSU61_RS16140)
   MetaNetX MNXR84190

Genes: ECOSU61_RS10610, ECOSU61_RS22770, ECOSU61_RS14895, 926032.3.1136_5.peg, 926032.3.1142_7.peg, ECOSU61_RS18130, 926032.3.2895.peg, ECOSU61_RS15445, 926032.3.2830.peg, 926032.3.2901.peg, ECOSU61_RS08560, 926032.3.2706_18.peg, ECOSU61_RS16315, ECOSU61_RS16690, 926032.3.2446_1.peg, 926032.3.3475_4.peg, ECOSU61_RS10030, ECOSU61_RS05400, ECOSU61_RS16140, ECOSU61_RS14400, ECOSU61_RS21215

Subsystem: Methionine and cysteine metabolism